AGORA2 Streptococcus mutans NFSM1: Alanine and aspartate metabolism
Organism: Streptococcus mutans NFSM1
8 reactions and 13 genes.

- L-alanine <-> D-alanine in the cytosol. Alanine Racemase (EC 5.1.1.1), encoded by SMU68_RS09380 or WP_002285007.1.
- 2 D-alanine + ATP -> ADP + D-Alanyl-D-alanine + H+ + phosphate in the cytosol. D-alanine--D-alanine ligase (EC 6.3.2.4), no gene assigned.
- N-acetyl-L-aspartate(2-) + H2O -> Acetate + L-aspartate in the cytosol. N-Acetyl-L-Aspartate Amidohydrolase (EC 3.5.1.15), encoded by SMU68_RS09425.
- L-aspartate + ATP + L-citrulline -> AMP + N(omega)-(L-Arginino)succinate + H+ + Diphosphate in the cytosol. Argininosuccinate Synthase (EC 6.3.4.5), encoded by WP_002285444.1 or SMU68_RS03415.
- N(omega)-(L-Arginino)succinate <-> L-arginine + Fumarate in the cytosol. Argininosuccinate Lyase (EC 4.3.2.1), encoded by WP_002285443.1 or SMU68_RS03420.
- L-aspartate + ATP + L-glutamine + H2O -> AMP + L-asparagine + L-glutamate + H+ + Diphosphate in the cytosol. Asparagine Synthase (Glutamine-Hydrolysing) (EC 6.3.5.4), no gene assigned.
- L-asparagine + H2O -> L-aspartate + Ammonium in the cytosol. L-Asparagine Amidohydrolase / Cyanoamino Acid Metabolism / Nitrogen Metabolism Ec:3.5.1.1 Ec:3.5.1.38, encoded by SMU68_RS09395 or WP_002285005.1.
- 2-Oxoglutarate + L-aspartate <-> L-glutamate + Oxaloacetate in the cytosol. Aspartate Transaminase (EC 2.6.1.1), encoded by SMU68_RS07810 or SMU68_RS03940 or SMU68_RS01750 or WP_002282097.1.

Genes: SMU68_RS09380, WP_002285007.1, WP_002285443.1, SMU68_RS03420, WP_002285444.1, SMU68_RS03415, SMU68_RS07810, SMU68_RS03940, SMU68_RS01750, WP_002282097.1, SMU68_RS09425, SMU68_RS09395, WP_002285005.1